Glycerophospholipid metabolism in Salmonella enterica subsp enterica serovar Montevideo str 29N (part 2 of 2)
Subsystem of AGORA2 Salmonella enterica subsp enterica serovar Montevideo str 29N, a genome-scale metabolic model of Salmonella enterica subsp enterica serovar Montevideo str 29N, version 2.01. It holds 204 reactions and 66 genes.

reaction | equation | compartment | EC | gene rule | PMID
G3PATI14: isotetradecanoyl-glycerol-3-phosphate O-acyltransferase | Glycerol 3-phosphate + H+ + fa1coa,Iso-C14:0 CoA Isotetradecanoyl-CoA => 1-isotetradecanoyl-sn-glycerol 3-phosphate (12-methyl-tridecanoyl, iso-C14) + CoA | cytosol | 2.3.1.15 | (SEEM29N_RS27965 or WP_001272785.1) or (SEEM29N_RS31150 and SEEM29N_RS27225) | -
ACOAAGPATI14: isotetradecanoyl-1-acylglycerol-3-phosphate O-acyltransferase | 1-isotetradecanoyl-sn-glycerol 3-phosphate (12-methyl-tridecanoyl, iso-C14) + fa1coa,Iso-C14:0 CoA Isotetradecanoyl-CoA => CoA + H+ + 1,2-diisotetradecanoyl-sn-glycerol 3-phosphate (12-methyl-tridecanoyl, iso-C14) | cytosol | 2.3.1.51 | SEEM29N_RS27055 | -
DASYNI14: isotetradecanoyl-phosphatidate cytidylyltransferase | CTP + H+ + 1,2-diisotetradecanoyl-sn-glycerol 3-phosphate (12-methyl-tridecanoyl, iso-C14) => CDP-1,2-diisotetradecanoylglycerol (12-methyl-tridecanoyl, iso-C14) + Diphosphate | cytosol | 2.7.7.41 | WP_000922422.1 or SEEM29N_RS44335 | -
PGSAI14: isotetradecanoyl-CDPdiacylglycerolsn-glycerol-3-phosphate 3-phosphatidyltransferase | CDP-1,2-diisotetradecanoylglycerol (12-methyl-tridecanoyl, iso-C14) + Glycerol 3-phosphate => CMP + H+ + Phosphatidylglycerophosphate (12-methyltridecanoyl, iso-C14) | cytosol | 2.7.8.5 | SEEM29N_RS25440 or WP_001160195.1 | -
PGPPI14: isotetradecanoyl-Phosphatidylglycerophosphate phosphohydrolase | H2O + Phosphatidylglycerophosphate (12-methyltridecanoyl, iso-C14) => Phosphatidylglycerol (12-methyltridecanoyl, iso-C14) + phosphate | cytosol | 3.1.3.27 | (SEEM29N_RS34715 or WP_000154059.1) or (SEEM29N_RS31655 or WP_000948651.1) | -
PSSAI14: isotetradecanoyl-CDPdiacylglycerol-serine O-phosphatidyltransferase | CDP-1,2-diisotetradecanoylglycerol (12-methyl-tridecanoyl, iso-C14) + L-serine => CMP + H+ + Phosphatidylserine (12-methyl-tridecanoyl, iso-C14) | cytosol | 2.7.8.8 | SEEM29N_RS33930 | -
PSDI14: isotetradecanoyl-phosphatidylserine decarboxylase | H+ + Phosphatidylserine (12-methyl-tridecanoyl, iso-C14) => CO2 + Phosphatidylethanolamine (12-methyl-tridecanoyl, iso-C14) | cytosol | 4.1.1.65 | SEEM29N_RS28520 | -
G3PATI15: isopentadecanoyl-glycerol-3-phosphate O-acyltransferase | Glycerol 3-phosphate + H+ + fa3coa,Iso-C15:0 CoA Isopentadecanoyl-CoA => 1-isopentadecanoyl-sn-glycerol 3-phosphate (13-methyl-tetradecanoyl, iso-C15) + CoA | cytosol | 2.3.1.15 | (WP_001272785.1 or SEEM29N_RS27965) or (SEEM29N_RS27225 and SEEM29N_RS31150) | -
ACOAAGPATI15: isopentadecanoyl-1-acylglycerol-3-phosphate O-acyltransferase | 1-isopentadecanoyl-sn-glycerol 3-phosphate (13-methyl-tetradecanoyl, iso-C15) + fa3coa,Iso-C15:0 CoA Isopentadecanoyl-CoA => CoA + H+ + 1,2-diisopentadecanoyl-sn-glycerol 3-phosphate (13-methyl-tetradecanoyl, iso-C15) | cytosol | 2.3.1.51 | SEEM29N_RS27055 | -
DASYNI15: isopentadecanoyl-phosphatidate cytidylyltransferase | CTP + H+ + 1,2-diisopentadecanoyl-sn-glycerol 3-phosphate (13-methyl-tetradecanoyl, iso-C15) => CDP-1,2-diisopentadecanoylglycerol (13-methyl-tetradecanoyl, iso-C15) + Diphosphate | cytosol | 2.7.7.41 | WP_000922422.1 or SEEM29N_RS44335 | -
PGSAI15: isopentadecanoyl-CDPdiacylglycerolsn-glycerol-3-phosphate 3-phosphatidyltransferase | CDP-1,2-diisopentadecanoylglycerol (13-methyl-tetradecanoyl, iso-C15) + Glycerol 3-phosphate => CMP + H+ + Phosphatidylglycerophosphate (13-methyltetradecanoyl, iso-C15) | cytosol | 2.7.8.5 | WP_001160195.1 or SEEM29N_RS25440 | -
PGPPI15: isopentadecanoyl-Phosphatidylglycerophosphate phosphohydrolase | H2O + Phosphatidylglycerophosphate (13-methyltetradecanoyl, iso-C15) => Phosphatidylglycerol (13-methyltetradecanoyl, iso-C15) + phosphate | cytosol | 3.1.3.27 | (WP_000154059.1 or SEEM29N_RS34715) or (WP_000948651.1 or SEEM29N_RS31655) | -
PSSAI15: isopentadecanoyl-CDPdiacylglycerol-serine O-phosphatidyltransferase | CDP-1,2-diisopentadecanoylglycerol (13-methyl-tetradecanoyl, iso-C15) + L-serine => CMP + H+ + Phosphatidylserine (13-methyl-tetradecanoyl, iso-C15) | cytosol | 2.7.8.8 | SEEM29N_RS33930 | -
PSDI15: isopentadecanoyl-phosphatidylserine decarboxylase | H+ + Phosphatidylserine (13-methyl-tetradecanoyl, iso-C15) => CO2 + Phosphatidylethanolamine (13-methyl-tetradecanoyl, iso-C15) | cytosol | 4.1.1.65 | SEEM29N_RS28520 | -
G3PATI16: isohexadecanoyl-glycerol-3-phosphate O-acyltransferase | Glycerol 3-phosphate + H+ + fa6coa,Iso-C16:0 CoA Isohexadecanoyl-CoA => 1-isohexadecanoyl-sn-glycerol 3-phosphate (14-methyl-pentadecanoyl, iso-C16) + CoA | cytosol | 2.3.1.15 | (WP_001272785.1 or SEEM29N_RS27965) or (SEEM29N_RS27225 and SEEM29N_RS31150) | -
ACOAAGPATI16: isohexadecanoyl-1-acylglycerol-3-phosphate O-acyltransferase | 1-isohexadecanoyl-sn-glycerol 3-phosphate (14-methyl-pentadecanoyl, iso-C16) + fa6coa,Iso-C16:0 CoA Isohexadecanoyl-CoA => CoA + H+ + 1,2-diisohexadecanoyl-sn-glycerol 3-phosphate (14-methyl-pentadecanoyl, iso-C16) | cytosol | 2.3.1.51 | SEEM29N_RS27055 | -
DASYNI16: isohexadecanoyl-phosphatidate cytidylyltransferase | CTP + H+ + 1,2-diisohexadecanoyl-sn-glycerol 3-phosphate (14-methyl-pentadecanoyl, iso-C16) => CDP-1,2-diisohexadecanoylglycerol (14-methyl-pentadecanoyl, iso-C16) + Diphosphate | cytosol | 2.7.7.41 | SEEM29N_RS44335 or WP_000922422.1 | -
PGSAI16: isohexadecanoyl-CDPdiacylglycerolsn-glycerol-3-phosphate 3-phosphatidyltransferase | CDP-1,2-diisohexadecanoylglycerol (14-methyl-pentadecanoyl, iso-C16) + Glycerol 3-phosphate => CMP + H+ + Phosphatidylglycerophosphate (14-methylpentadecanoyl, iso-C16) | cytosol | 2.7.8.5 | WP_001160195.1 or SEEM29N_RS25440 | -
PGPPI16: isohexadecanoyl-Phosphatidylglycerophosphate phosphohydrolase | H2O + Phosphatidylglycerophosphate (14-methylpentadecanoyl, iso-C16) => Phosphatidylglycerol (14-methylpentadecanoyl, iso-C16) + phosphate | cytosol | 3.1.3.27 | (WP_000154059.1 or SEEM29N_RS34715) or (WP_000948651.1 or SEEM29N_RS31655) | -
PSSAI16: isohexadecanoyl-CDPdiacylglycerol-serine O-phosphatidyltransferase | CDP-1,2-diisohexadecanoylglycerol (14-methyl-pentadecanoyl, iso-C16) + L-serine => CMP + H+ + Phosphatidylserine (14-methyl-pentadecanoyl, iso-C16) | cytosol | 2.7.8.8 | SEEM29N_RS33930 | -
PSDI16: isohexadecanoyl-phosphatidylserine decarboxylase | H+ + Phosphatidylserine (14-methyl-pentadecanoyl, iso-C16) => CO2 + Phosphatidylethanolamine (14-methyl-pentadecanoyl, iso-C16) | cytosol | 4.1.1.65 | SEEM29N_RS28520 | -
G3PATI17: isoheptadecanoyl-glycerol-3-phosphate O-acyltransferase | Glycerol 3-phosphate + fa11coa, Iso-C17:0 CoA Isoheptadecanoyl-CoA => 1-isoheptadecanoyl-sn-glycerol 3-phosphate (15-methyl-hexadecanoyl, iso-C17) + CoA | cytosol | 2.3.1.15 | (WP_001272785.1 or SEEM29N_RS27965) or (SEEM29N_RS27225 and SEEM29N_RS31150) | -
ACOAAGPATI17: isoheptadecanoyl-1-acylglycerol-3-phosphate O-acyltransferase | 1-isoheptadecanoyl-sn-glycerol 3-phosphate (15-methyl-hexadecanoyl, iso-C17) + fa11coa, Iso-C17:0 CoA Isoheptadecanoyl-CoA => CoA + 1,2-diisoheptadecanoyl-sn-glycerol 3-phosphate (15-methyl-hexadecanoyl, iso-C17) | cytosol | 2.3.1.51 | SEEM29N_RS27055 | -
DASYNI17: isoheptadecanoyl-phosphatidate cytidylyltransferase | CTP + H+ + 1,2-diisoheptadecanoyl-sn-glycerol 3-phosphate (15-methyl-hexadecanoyl, iso-C17) => CDP-1,2-diisoheptadecanoylglycerol (15-methyl-hexadecanoyl, iso-C17) + Diphosphate | cytosol | 2.7.7.41 | WP_000922422.1 or SEEM29N_RS44335 | -
PGSAI17: isoheptadecanoyl-CDPdiacylglycerolsn-glycerol-3-phosphate 3-phosphatidyltransferase | CDP-1,2-diisoheptadecanoylglycerol (15-methyl-hexadecanoyl, iso-C17) + Glycerol 3-phosphate => CMP + H+ + Phosphatidylglycerophosphate (15-methyl-hexadecanoyl, iso-C17) | cytosol | 2.7.8.5 | SEEM29N_RS25440 or WP_001160195.1 | -
PGPPI17: isoheptadecanoyl-Phosphatidylglycerophosphate phosphohydrolase | H2O + Phosphatidylglycerophosphate (15-methyl-hexadecanoyl, iso-C17) => Phosphatidylglycerol (15-methyl-hexadecanoyl, iso-C17) + phosphate | cytosol | 3.1.3.27 | (WP_000154059.1 or SEEM29N_RS34715) or (WP_000948651.1 or SEEM29N_RS31655) | -
PSSAI17: isoheptadecanoyl-CDPdiacylglycerol-serine O-phosphatidyltransferase | CDP-1,2-diisoheptadecanoylglycerol (15-methyl-hexadecanoyl, iso-C17) + L-serine => CMP + H+ + Phosphatidylserine (15-methyl-hexadecanoyl, iso-C17) | cytosol | 2.7.8.8 | SEEM29N_RS33930 | -
PSDI17: isoheptadecanoyl-phosphatidylserine decarboxylase | H+ + Phosphatidylserine (15-methyl-hexadecanoyl, iso-C17) => CO2 + Phosphatidylethanolamine (15-methyl-hexadecanoyl, iso-C17) | cytosol | 4.1.1.65 | SEEM29N_RS28520 | -
G3PD1: Glycerol-3-Phosphate Dehydrogenase (NAD) | Glycerol 3-phosphate + NAD+ <=> Dihydroxyacetone phosphate + H+ + NADH | cytosol | 1.1.1.94 | SEEM29N_RS36060 or SEEM29N_RS36060 | -
ALKP: Alkaline Phosphatase | Dihydroxyacetone phosphate + H2O => glycerone + phosphate | cytosol | 3.1.3.1 | WP_000985570.1 or WP_000217907.1 | -
GPOAT: Acyl-CoA:glycerone-phosphate O-acyltransferase | Acyl coenzyme A + Dihydroxyacetone phosphate <=> 1-acylglycerone 3-phosphate(2-) + CoA + H+ | cytosol | - | SEEM29N_RS27805 or WP_001122761.1 | -
G3PD2: glycerol-3-phosphate dehydrogenase (NADP) | Glycerol 3-phosphate + NADP+ => Dihydroxyacetone phosphate + H+ + NADPH | cytosol | 1.1.1.94 | SEEM29N_RS36060 or SEEM29N_RS36060 | -
G3PD5: glycerol-3-phosphate dehydrogenase (ubiquinone-8) | Glycerol 3-phosphate + Ubiquinone-8 => Dihydroxyacetone phosphate + Ubiquinol-8 | cytosol | 1.1.99.5 | WP_000448178.1 | -
G3PD6: glycerol-3-phosphate dehydrogenase (menaquinone-8) | Glycerol 3-phosphate + Menaquinone 8 => Dihydroxyacetone phosphate + Menaquinol 8 | cytosol | 1.1.99.5 | SEEM29N_RS36740 or (SEEM29N_RS40020 and (WP_000667156.1 or SEEM29N_RS40025)) | -
G3PD7: glycerol-3-phosphate dehydrogenase (demethylmenaquinone-8) | 2-Demethylmenaquinone 8 + Glycerol 3-phosphate => 2-Demethylmenaquinol 8 + Dihydroxyacetone phosphate | cytosol | 1.1.99.5 | SEEM29N_RS36740 or ((WP_000667156.1 or SEEM29N_RS40025) and SEEM29N_RS40020) | -
G3PD8i: glycerol 3 phosphate dehydrogenase FAD irreversible | FAD + Glycerol 3-phosphate => Dihydroxyacetone phosphate + FADH2 | cytosol | - | (WP_000667156.1 or SEEM29N_RS40025) or SEEM29N_RS36740 or SEEM29N_RS40020 or WP_000448178.1 | -
PSSA140: Phosphatidylserine syntase (n-C14:0) | CDP-1,2-ditetradecanoylglycerol + L-serine => CMP + H+ + phosphatidylserine (ditetradecanoyl, n-C14:0) | cytosol | 2.7.8.8 | SEEM29N_RS33930 | -
PSD140: Phosphatidylserine decarboxylase (n-C14:0) | H+ + phosphatidylserine (ditetradecanoyl, n-C14:0) => CO2 + phosphatidylethanolamine (ditetradecanoyl, n-C14:0) | cytosol | 4.1.1.65 | SEEM29N_RS28520 | -
ALAAH: N-Acyl-L-amino-acid amidohydrolase | N-Acyl-L-amino acid + H2O <=> R total + H+ + L-2-Amino acid | cytosol | - | WP_001277825.1 | -
CHCOAL: 6-carboxyhexanoate-CoA ligase | ATP + CoA + Pimelate => AMP + Pimeloyl-CoA + Diphosphate | cytosol | 6.2.1.14 | - | -
DAGK120: diacylglycerol kinase (n-C12:0) | 1,2-Diacyl-sn-glycerol (didodecanoyl, n-C12:0) + ATP => ADP + H+ + 1,2-didodecanoyl-sn-glycerol 3-phosphate | cytosol | 2.7.1.107 | SEEM29N_RS27970 or WP_000002900.1 | -
DAGK140: diacylglycerol kinase (n-C14:0) | 1,2-Diacyl-sn-glycerol (ditetradecanoyl, n-C14:0) + ATP => ADP + H+ + 1,2-ditetradecanoyl-sn-glycerol 3-phosphate | cytosol | 2.7.1.107 | WP_000002900.1 or SEEM29N_RS27970 | -
DAGK141: diacylglycerol kinase (n-C14:1) | 1,2-Diacyl-sn-glycerol (ditetradec-7-enoyl, n-C14:1) + ATP => ADP + H+ + 1,2-ditetradec-7-enoyl-sn-glycerol 3-phosphate | cytosol | 2.7.1.107 | SEEM29N_RS27970 or WP_000002900.1 | -
DAGK160: diacylglycerol kinase (n-C16:0) | 1,2-Diacyl-sn-glycerol (dihexadecanoyl, n-C16:0) + ATP => ADP + H+ + 1,2-dihexadecanoyl-sn-glycerol 3-phosphate | cytosol | 2.7.1.107 | SEEM29N_RS27970 or WP_000002900.1 | -
DAGK161: diacylglycerol kinase (n-C16:1) | 1,2-Diacyl-sn-glycerol (dihexadec-9-enoyl, n-C16:1) + ATP => ADP + H+ + 1,2-dihexadec-9-enoyl-sn-glycerol 3-phosphate | cytosol | 2.7.1.107 | SEEM29N_RS27970 or WP_000002900.1 | -
DAGK180: diacylglycerol kinase (n-C18:0) | 1,2-Diacyl-sn-glycerol (dioctadecanoyl, n-C18:0) + ATP => ADP + H+ + 1,2-dioctadecanoyl-sn-glycerol 3-phosphate | cytosol | 2.7.1.107 | WP_000002900.1 or SEEM29N_RS27970 | -
DAGK181: diacylglycerol kinase (n-C18:1) | 1,2-Diacyl-sn-glycerol (dioctadec-11-enoyl, n-C18:1) + ATP => ADP + H+ + 1,2-dioctadec-11-enoyl-sn-glycerol 3-phosphate | cytosol | 2.7.1.107 | WP_000002900.1 or SEEM29N_RS27970 | -
EPCTX: Ethanolamine-Phosphate Cytidylyltransferase | (2-Aminoethyl)phosphonate + CTP + H+ => CMP-2-aminoethylphosphonate + Diphosphate | cytosol | 2.7.7.14 | SEEM29N_RS40815 | -
GPDDA1: Glycerophosphodiester Phosphodiesterase (Glycerophosphocholine) | sn-Glycero-3-phosphocholine + H2O => Choline + Glycerol 3-phosphate + H+ | cytosol | 3.1.4.2, 3.1.4.46 | (WP_000858947.1 or SEEM29N_RS36605 or WP_000073548.1) or SEEM29N_RS40010 | -
CHOLDH: Choline dehydrogenase (NADP) | Choline + NADP+ <=> betaine aldehyde + H+ + NADPH | cytosol | - | WP_000152564.1 or WP_000864934.1 or SEEM29N_RS31465 or SEEM29N_RS35445 or WP_000645184.1 or SEEM29N_RS42435 | -
HMR_0634: Phosphatidylcholine:Sterol O-Acyltransferase | cholesterol + Phosphatidylcholine => lysophosphatidylcholine + cholesterol ester | cytosol | 2.3.1.43 | SEEM29N_RS38100 or WP_000118934.1 | -
LPCHOL23AM: Lysolecithin 2,3-acylmutase | 2-Acyl-Sn-Glycero-3-Phosphocholine <=> lysophosphatidylcholine | cytosol | - | WP_000071171.1 or SEEM29N_RS37810 | -
IAHDGK: anteisoheptadecanoyl-Diacylglycerol kinase | 1,2-Dianteisoheptadecanoyl-sn-glycerol + ATP => ADP + H+ + 1,2-dianteisoheptadecanoyl-sn-glycerol 3-phosphate (14-methyl-hexadecanoyl, anteiso-C17) | cytosol | 2.7.1.107 | SEEM29N_RS27970 or WP_000002900.1 | -
IAPDGK: anteisopentadecanoyl-Diacylglycerol kinase | 1,2-Dianteisopentadecanoyl-sn-glycerol + ATP => ADP + H+ + 1,2-dianteisopentadecanoyl-sn-glycerol 3-phosphate (12-methyl-tetradecanoyl, anteiso-C15) | cytosol | 2.7.1.107 | SEEM29N_RS27970 or WP_000002900.1 | -
IHDGK: isoheptadecanoyl-Diacylglycerol kinase | 1,2-Diisoheptadecanoyl-sn-glycerol + ATP => ADP + H+ + 1,2-diisoheptadecanoyl-sn-glycerol 3-phosphate (15-methyl-hexadecanoyl, iso-C17) | cytosol | 2.7.1.107 | SEEM29N_RS27970 or WP_000002900.1 | -
IHXDGK: isohexadecanoyl-Diacylglycerol kinase | 1,2-Diisohexadecanoyl-sn-glycerol + ATP => ADP + H+ + 1,2-diisohexadecanoyl-sn-glycerol 3-phosphate (14-methyl-pentadecanoyl, iso-C16) | cytosol | 2.7.1.107 | SEEM29N_RS27970 or WP_000002900.1 | -
IPDGK: isopentadecanoyl-Diacylglycerol kinase | 1,2-Diisopentadecanoyl-sn-glycerol + ATP => ADP + H+ + 1,2-diisopentadecanoyl-sn-glycerol 3-phosphate (13-methyl-tetradecanoyl, iso-C15) | cytosol | 2.7.1.107 | SEEM29N_RS27970 or WP_000002900.1 | -
ITDGK: isotetradecanoyl-Diacylglycerol kinase | 1,2-Diisotetradecanoyl-sn-glycerol + ATP => ADP + H+ + 1,2-diisotetradecanoyl-sn-glycerol 3-phosphate (12-methyl-tridecanoyl, iso-C14) | cytosol | 2.7.1.107 | SEEM29N_RS27970 or WP_000002900.1 | -
LPLIPAL1E120: Lysophospholipase L1 (2-acylglycerophosphoethanolamine, n-C12:0) | 1-Acyl-sn-glycero-3-phosphoethanolamine (n-C12:0) + H2O => laurate + sn-Glycero-3-phosphoethanolamine + H+ | cytosol | 3.1.1.5 | WP_000487685.1 or SEEM29N_RS24575 | -
GPDDA2: Glycerophosphodiester phosphodiesterase (Glycerophosphoethanolamine) | sn-Glycero-3-phosphoethanolamine + H2O => Ethanolamine + Glycerol 3-phosphate + H+ | cytosol | 3.1.4.46 | (WP_000073548.1 or WP_000858947.1 or SEEM29N_RS36605) or SEEM29N_RS40010 | -
LPLIPAL1E140: Lysophospholipase L1 (2-acylglycerophosphoethanolamine, n-C14:0) | 1-Acyl-sn-glycero-3-phosphoethanolamine (n-C14:0) + H2O => sn-Glycero-3-phosphoethanolamine + H+ + tetradecanoate (n-C14:0) | cytosol | 3.1.1.5 | SEEM29N_RS24575 or WP_000487685.1 | -
LPLIPAL1E141: Lysophospholipase L1 (2-acylglycerophosphoethanolamine, n-C14:1) | 1-Acyl-sn-glycero-3-phosphoethanolamine (n-C14:1) + H2O => sn-Glycero-3-phosphoethanolamine + H+ + tetradecenoate (n-C14:1) | cytosol | 3.1.1.5 | WP_000487685.1 or SEEM29N_RS24575 | -
LPLIPAL1E160: Lysophospholipase L1 (2-acylglycerophosphoethanolamine, n-C16:0) | 1-Acyl-sn-glycero-3-phosphoethanolamine (n-C16:0) + H2O => sn-Glycero-3-phosphoethanolamine + H+ + Hexadecanoate (n-C16:0) | cytosol | 3.1.1.5 | WP_000487685.1 or SEEM29N_RS24575 | -
LPLIPAL1E161: Lysophospholipase L1 (2-acylglycerophosphoethanolamine, n-C16:1) | 1-Acyl-sn-glycero-3-phosphoethanolamine (n-C16:1) + H2O => sn-Glycero-3-phosphoethanolamine + H+ + Hexadecenoate (n-C16:1) | cytosol | 3.1.1.5 | WP_000487685.1 or SEEM29N_RS24575 | -
LPLIPAL1E180: Lysophospholipase L1 (2-acylglycerophosphoethanolamine, n-C18:0) | 1-Acyl-sn-glycero-3-phosphoethanolamine (n-C18:0) + H2O => sn-Glycero-3-phosphoethanolamine + H+ + octadecanoate (n-C18:0) | cytosol | 3.1.1.5 | SEEM29N_RS24575 or WP_000487685.1 | -
LPLIPAL1E181: Lysophospholipase L1 (2-acylglycerophosphoethanolamine, n-C18:1) | 1-Acyl-sn-glycero-3-phosphoethanolamine (n-C18:1) + H2O => sn-Glycero-3-phosphoethanolamine + H+ + octadecenoate (n-C18:1) | cytosol | 3.1.1.5 | SEEM29N_RS24575 or WP_000487685.1 | -
LPLIPAL1G120: Lysophospholipase L1 (2-acylglycerophosphoglycerol, n-C12:0) | 1-Acyl-sn-glycero-3-phosphoglycerol (n-C12:0) + H2O => laurate + Glycerophosphoglycerol + H+ | cytosol | 3.1.1.5 | WP_000487685.1 or SEEM29N_RS24575 | -
GPDDA4: Glycerophosphodiester phosphodiesterase (Glycerophosphoglycerol) | Glycerophosphoglycerol + H2O => Glycerol 3-phosphate + Glycerol + H+ | cytosol | 3.1.4.46 | (WP_000073548.1 or WP_000858947.1 or SEEM29N_RS36605) or SEEM29N_RS40010 | -
LPLIPAL1G140: Lysophospholipase L1 (2-acylglycerophosphoglycerol, n-C14:0) | 1-Acyl-sn-glycero-3-phosphoglycerol (n-C14:0) + H2O => Glycerophosphoglycerol + H+ + tetradecanoate (n-C14:0) | cytosol | 3.1.1.5 | WP_000487685.1 or SEEM29N_RS24575 | -
LPLIPAL1G141: Lysophospholipase L1 (2-acylglycerophosphoglycerol, n-C14:1) | 1-Acyl-sn-glycero-3-phosphoglycerol (n-C14:1) + H2O => Glycerophosphoglycerol + H+ + tetradecenoate (n-C14:1) | cytosol | 3.1.1.5 | SEEM29N_RS24575 or WP_000487685.1 | -
LPLIPAL1G160: Lysophospholipase L1 (2-acylglycerophosphoglycerol, n-C16:0) | 1-Acyl-sn-glycero-3-phosphoglycerol (n-C16:0) + H2O => Glycerophosphoglycerol + H+ + Hexadecanoate (n-C16:0) | cytosol | 3.1.1.5 | SEEM29N_RS24575 or WP_000487685.1 | -
LPLIPAL1G161: Lysophospholipase L1 (2-acylglycerophosphoglycerol, n-C16:1) | 1-Acyl-sn-glycero-3-phosphoglycerol (n-C16:1) + H2O => Glycerophosphoglycerol + H+ + Hexadecenoate (n-C16:1) | cytosol | 3.1.1.5 | WP_000487685.1 or SEEM29N_RS24575 | -
LPLIPAL1G180: Lysophospholipase L1 (2-acylglycerophosphoglycerol, n-C18:0) | 1-Acyl-sn-glycero-3-phosphoglycerol (n-C18:0) + H2O => Glycerophosphoglycerol + H+ + octadecanoate (n-C18:0) | cytosol | 3.1.1.5 | WP_000487685.1 or SEEM29N_RS24575 | -
LPLIPAL1G181: Lysophospholipase L1 (2-acylglycerophosphoglycerol, n-C18:1) | 1-Acyl-sn-glycero-3-phosphoglycerol (n-C18:1) + H2O => Glycerophosphoglycerol + H+ + octadecenoate (n-C18:1) | cytosol | 3.1.1.5 | WP_000487685.1 or SEEM29N_RS24575 | -
LPLIPAL2A120: Lysophospholipase L2 (2-acylglycerophosphotidate, n-C12:0) | 2-dodecanoyl-sn-glycerol 3-phosphate + H2O => laurate + Glycerol 3-phosphate + 2 H+ | cytosol | 3.1.1.5 | SEEM29N_RS24575 or WP_000487685.1 | -
LPLIPAL2A140: Lysophospholipase L2 (2-acylglycerophosphotidate, n-C14:0) | 2-tetradecanoyl-sn-glycerol 3-phosphate + H2O => Glycerol 3-phosphate + 2 H+ + tetradecanoate (n-C14:0) | cytosol | 3.1.1.5 | SEEM29N_RS24575 or WP_000487685.1 | -
LPLIPAL2A141: Lysophospholipase L2 (2-acylglycerophosphotidate, n-C14:1) | 2-tetradec-7-enoyl-sn-glycerol 3-phosphate + H2O => Glycerol 3-phosphate + 2 H+ + tetradecenoate (n-C14:1) | cytosol | 3.1.1.5 | WP_000487685.1 or SEEM29N_RS24575 | -
LPLIPAL2A160: Lysophospholipase L2 (2-acylglycerophosphotidate, n-C16:0) | 2-hexadecanoyl-sn-glycerol 3-phosphate + H2O => Glycerol 3-phosphate + 2 H+ + Hexadecanoate (n-C16:0) | cytosol | 3.1.1.5 | WP_000487685.1 or SEEM29N_RS24575 | -
LPLIPAL2A161: Lysophospholipase L2 (2-acylglycerophosphotidate, n-C16:1) | 2-hexadec-9-enoyl-sn-glycerol 3-phosphate + H2O => Glycerol 3-phosphate + 2 H+ + Hexadecenoate (n-C16:1) | cytosol | 3.1.1.5 | WP_000487685.1 or SEEM29N_RS24575 | -
LPLIPAL2A180: Lysophospholipase L2 (2-acylglycerophosphotidate, n-C18:0) | 2-octadecanoyl-sn-glycerol 3-phosphate + H2O => Glycerol 3-phosphate + 2 H+ + octadecanoate (n-C18:0) | cytosol | 3.1.1.5 | SEEM29N_RS24575 or WP_000487685.1 | -
LPLIPAL2A181: Lysophospholipase L2 (2-acylglycerophosphotidate, n-C18:1) | 2-octadec-11-enoyl-sn-glycerol 3-phosphate + H2O => Glycerol 3-phosphate + 2 H+ + octadecenoate (n-C18:1) | cytosol | 3.1.1.5 | WP_000487685.1 or SEEM29N_RS24575 | -
LPLIPAL2E120: Lysophospholipase L2 (2-acylglycerophosphoethanolamine, n-C12:0) | 2-Acyl-sn-glycero-3-phosphoethanolamine (n-C12:0) + H2O => laurate + sn-Glycero-3-phosphoethanolamine + H+ | cytosol | 3.1.1.5 | SEEM29N_RS24575 or WP_000487685.1 | -
LPLIPAL2E140: Lysophospholipase L2 (2-acylglycerophosphoethanolamine, n-C14:0) | 2-Acyl-sn-glycero-3-phosphoethanolamine (n-C14:0) + H2O => sn-Glycero-3-phosphoethanolamine + H+ + tetradecanoate (n-C14:0) | cytosol | 3.1.1.5 | SEEM29N_RS24575 or WP_000487685.1 | -
LPLIPAL2E141: Lysophospholipase L2 (2-acylglycerophosphoethanolamine, n-C14:1) | 2-Acyl-sn-glycero-3-phosphoethanolamine (n-C14:1) + H2O => sn-Glycero-3-phosphoethanolamine + H+ + tetradecenoate (n-C14:1) | cytosol | 3.1.1.5 | WP_000487685.1 or SEEM29N_RS24575 | -
LPLIPAL2E160: Lysophospholipase L2 (2-acylglycerophosphoethanolamine, n-C16:0) | 2-Acyl-sn-glycero-3-phosphoethanolamine (n-C16:0) + H2O => sn-Glycero-3-phosphoethanolamine + H+ + Hexadecanoate (n-C16:0) | cytosol | 3.1.1.5 | SEEM29N_RS24575 or WP_000487685.1 | -
LPLIPAL2E161: Lysophospholipase L2 (2-acylglycerophosphoethanolamine, n-C16:1) | 2-Acyl-sn-glycero-3-phosphoethanolamine (n-C16:1) + H2O => sn-Glycero-3-phosphoethanolamine + H+ + Hexadecenoate (n-C16:1) | cytosol | 3.1.1.5 | SEEM29N_RS24575 or WP_000487685.1 | -
LPLIPAL2E180: Lysophospholipase L2 (2-acylglycerophosphoethanolamine, n-C18:0) | 2-Acyl-sn-glycero-3-phosphoethanolamine (n-C18:0) + H2O => sn-Glycero-3-phosphoethanolamine + H+ + octadecanoate (n-C18:0) | cytosol | 3.1.1.5 | WP_000487685.1 or SEEM29N_RS24575 | -
LPLIPAL2E181: Lysophospholipase L2 (2-acylglycerophosphoethanolamine, n-C18:1) | 2-Acyl-sn-glycero-3-phosphoethanolamine (n-C18:1) + H2O => sn-Glycero-3-phosphoethanolamine + H+ + octadecenoate (n-C18:1) | cytosol | 3.1.1.5 | WP_000487685.1 or SEEM29N_RS24575 | -
LPLIPAL2G120: Lysophospholipase L2 (2-acylglycerophosphoglycerol, n-C12:0) | 2-Acyl-sn-glycero-3-phosphoglycerol (n-C12:0) + H2O => laurate + Glycerophosphoglycerol + H+ | cytosol | 3.1.1.5 | SEEM29N_RS24575 or WP_000487685.1 | -
LPLIPAL2G140: Lysophospholipase L2 (2-acylglycerophosphoglycerol, n-C14:0) | 2-Acyl-sn-glycero-3-phosphoglycerol (n-C14:0) + H2O => Glycerophosphoglycerol + H+ + tetradecanoate (n-C14:0) | cytosol | 3.1.1.5 | WP_000487685.1 or SEEM29N_RS24575 | -
LPLIPAL2G141: Lysophospholipase L2 (2-acylglycerophosphoglycerol, n-C14:1) | 2-Acyl-sn-glycero-3-phosphoglycerol (n-C14:1) + H2O => Glycerophosphoglycerol + H+ + tetradecenoate (n-C14:1) | cytosol | 3.1.1.5 | SEEM29N_RS24575 or WP_000487685.1 | -
LPLIPAL2G160: Lysophospholipase L2 (2-acylglycerophosphoglycerol, n-C16:0) | 2-Acyl-sn-glycero-3-phosphoglycerol (n-C16:0) + H2O => Glycerophosphoglycerol + H+ + Hexadecanoate (n-C16:0) | cytosol | 3.1.1.5 | WP_000487685.1 or SEEM29N_RS24575 | -
LPLIPAL2G161: Lysophospholipase L2 (2-acylglycerophosphoglycerol, n-C16:1) | 2-Acyl-sn-glycero-3-phosphoglycerol (n-C16:1) + H2O => Glycerophosphoglycerol + H+ + Hexadecenoate (n-C16:1) | cytosol | 3.1.1.5 | WP_000487685.1 or SEEM29N_RS24575 | -
LPLIPAL2G180: Lysophospholipase L2 (2-acylglycerophosphoglycerol, n-C18:0) | 2-Acyl-sn-glycero-3-phosphoglycerol (n-C18:0) + H2O => Glycerophosphoglycerol + H+ + octadecanoate (n-C18:0) | cytosol | 3.1.1.5 | WP_000487685.1 or SEEM29N_RS24575 | -
LPLIPAL2G181: Lysophospholipase L2 (2-acylglycerophosphoglycerol, n-C18:1) | 2-Acyl-sn-glycero-3-phosphoglycerol (n-C18:1) + H2O => Glycerophosphoglycerol + H+ + octadecenoate (n-C18:1) | cytosol | 3.1.1.5 | WP_000487685.1 or SEEM29N_RS24575 | -
SERPEAPH: Serine-phosphoethanolamine ethanolaminephosphohydrolase | H2O + Serine phosphoethanolamine <=> O-phosphonatoethanaminium(1-) + H+ + L-serine | cytosol | - | SEEM29N_RS27105 | -
PETHCT: Phosphoethanolamine Cytidyltransferase | CTP + O-phosphonatoethanaminium(1-) + H+ => CDP-ethanolamine(1-) + Diphosphate | cytosol | 2.7.7.14 | SEEM29N_RS40815 | -
AGLPET: Alkyl Acylglycerol Phosphoethanolamine Transferase | 1-alkyl 2-acylglycerol + CDP-ethanolamine(1-) + H+ => 1-alkyl 2-acylglycerol 3-phosphoethanolamine + CMP + H2O | cytosol | - | SEEM29N_RS43570 or WP_000964138.1 | -
r0480: S-Adenosyl-L-Methionine:Ethanolamine-Phosphate N-Methyltransferase | S-Adenosyl-L-methionine + O-phosphonatoethanaminium(1-) <=> N-methylethanolaminium phosphate(1-) + S-Adenosyl-L-homocysteine + H+ | cytosol | 2.1.1.103 | WP_000138958.1 | -
MEAPCT: CTP:N-methylethanolamine-phosphate cytidylyltransferase | N-methylethanolaminium phosphate(1-) + CTP + H+ <=> CDP-N-methylethanolamine + Diphosphate | cytosol | - | WP_000741653.1 or SEEM29N_RS30005 | -